Aminobenzoate degradation in Escherichia coli EC1734
Subsystem of AGORA2 Escherichia coli EC1734, a genome-scale metabolic model of Escherichia coli EC1734, version 2.01. It holds 4 reactions and 7 genes.

1. 4 hydroxybenzoate carboxy lyase phenol forming
   4-hydroxybenzoate + H+ ⇌ CO2 + Phenol  (cytosol)
   Genes: ECEC1734_RS00515

2. 4-Nitrophenyl phosphate phosphohydrolase, EC 3.1.3.1, 3.1.3.2, 3.1.3.41
   4-nitrophenyl phosphate(2-) + H2O → H+ + phosphate + 4-Hydroxynitrobenzene, p-Nitrophenol  (cytosol)
   Genes: (ECEC1734_RS22650 or WP_001301493.1) or (WP_000114286.1 or WP_000985542.1)

3. ATP:anthranilate N-adenylyltransferase
   anthranilate + ATP ⇌ N-Adenylylanthranilate + Diphosphate  (cytosol)
   Genes: ECEC1734_RS23890

4. Acylamide aminohydrolase, EC 3.5.1.4
   Benzamide + H2O → benzoate + Ammonium  (cytosol)
   Genes: ECEC1734_RS23480

Genes: ECEC1734_RS00515, ECEC1734_RS22650, WP_001301493.1, WP_000114286.1, WP_000985542.1, ECEC1734_RS23890, ECEC1734_RS23480